One subsystem of A1 (SystemsBioinformatics/pub-data), a genome-scale metabolic model of an organism or community that the file does not name: 15 reactions and 14 genes.

- L-Serine -> Pyruvate + Ammonium in the cytosol. L-serine deaminase (EC 4.3.1.15, 4.3.1.17, 4.3.1.19), encoded by (BP0798) or (BP1258).
- 2 Pyruvate + H+ -> CO2 + (S)-2-Acetolactate in the cytosol. Acetolactate synthase (EC 2.2.1.6), encoded by BP0790 and BP0789.
- (R)-2,3-Dihydroxy-3-methylbutanoate + NADP+ <-> (S)-2-Acetolactate + H+ + NADPH in the cytosol. Ketol-acid reductoisomerase (2,3-dihydroxy-3-methylbutanoate) (EC 1.1.1.383, 1.1.1.86), encoded by BP0791.
- H+ + 2-Oxobutanoate + Pyruvate -> (S)-2-Aceto-2-hydroxybutanoate + CO2 in the cytosol. 2-aceto-2-hydroxybutanoate synthase (EC 2.2.1.6), encoded by BP0790 and BP0789.
- H+ + NADPH + (S)-2-Aceto-2-hydroxybutanoate <-> (R)-2,3-Dihydroxy-3-methylpentanoate + NADP+ in the cytosol. Ketol-acid reductoisomerase (2-Acetolactate) (EC 1.1.1.86), encoded by BP0791.
- (R)-2,3-Dihydroxy-3-methylpentanoate -> (S)-3-Methyl-2-oxopentanoate + H2O in the cytosol. Dihydroxy-acid dehydratase (2,3-dihydroxy-3-methylpentanoate) (EC 4.2.1.9), encoded by BP0289.
- 2-Oxoglutarate + L-Isoleucine <-> L-Glutamate + (S)-3-Methyl-2-oxopentanoate in the cytosol. Isoleucine transaminase (EC 2.6.1.42), encoded by BP3398.
- 4-Methyl-2-oxopentanoate + L-Glutamate -> L-Leucine + 2-Oxoglutarate in the cytosol. Leucine transaminase (irreversible) (EC 2.6.1.42, 2.6.1.6, 2.6.1.67), encoded by (BP2858) or (BP3398).
- 2-Oxoglutarate + L-Valine <-> L-Glutamate + 3-Methyl-2-oxobutanoate in the cytosol. Valine transaminase (EC 2.6.1.42, 2.6.1.6), encoded by BP3398.
- H2O + 3-Methyl-2-oxobutanoate + Acetyl-CoA -> H+ + 3-Carboxy-3-hydroxy-4-methylpentanoate + CoA in the cytosol. 2-isopropylmalate synthase (EC 2.3.3.13), encoded by BP0131.
- 2-Isopropylmaleate + H2O <-> 3-Carboxy-3-hydroxy-4-methylpentanoate in the cytosol. 2-isopropylmalate hydratase (EC 4.2.1.33), encoded by BP1482 and BP1481.
- NAD+ + 3-Carboxy-2-hydroxy-4-methylpentanoate -> 3-Carboxy-4-methyl-2-oxopentanoate + NADH + H+ in the cytosol. 3-isopropylmalate dehydrogenase (EC 1.1.1.85), encoded by (BP2291) or (BP1483).
- (R)-2,3-Dihydroxy-3-methylbutanoate -> 3-Methyl-2-oxobutanoate + H2O in the cytosol. Dihydroxy-acid dehydratase (2,3-dihydroxy-3-methylbutanoate) (EC 4.2.1.9), encoded by BP0289.
- 3-Carboxy-2-hydroxy-4-methylpentanoate <-> 2-Isopropylmaleate + H2O in the cytosol. 3-isopropylmalate dehydratase (EC 4.2.1.33), encoded by BP1482 and BP1481.
- L-Threonine -> Ammonium + 2-Oxobutanoate in the cytosol. L-threonine deaminase (EC 4.3.1.19), encoded by (BP0139) or (BP0798).

Subsystem: map00290